Path2Models BMID000000142603: Pantothenate and CoA biosynthesis
Organism: Cyanobium gracile (strain ATCC 27147 / PCC 6307)
18 reactions and 13 genes.
The model assigns no subsystems; reactions are grouped by the KEGG pathway of their KEGG reaction, so a group may be only a fragment of its pathway. Arrows are two-way because the pipeline did not curate directions.

- H(+) + 2 pyruvate ⇌ CO(2) + 2-acetyllactate in the intracellular. pyruvate:pyruvate acetaldehydetransferase (decarboxylating) (EC 2.2.1.6, 4.1.3.18), encoded by Cyagr_0049 or Cyagr_1167.
- H(+) + 2-acetyllactate + NADPH ⇌ NADP(+) + 2,3-dihydroxy-3-methylbutanoate in the intracellular. 2,3-Dihydroxy-3-methylbutanoate:NADP+ oxidoreductase (isomerizing) (EC 1.1.1.86), encoded by Cyagr_1359.
- 2,3-dihydroxy-3-methylbutanoate ⇌ H2O + 3-methyl-2-oxobutanoate in the intracellular. 2,3-Dihydroxy-3-methylbutanoate hydro-lyase (EC 4.2.1.9), encoded by Cyagr_0526.
- 3-methyl-2-oxobutanoate + L-glutamate ⇌ L-valine zwitterion + 2-oxoglutarate in the intracellular. L-Valine:2-oxoglutarate aminotransferase (EC 2.6.1.42, 2.6.1.6), encoded by Cyagr_0566.
- (6R)-5,10-methylenetetrahydrofolate + H2O + 3-methyl-2-oxobutanoate ⇌ (6S)-5,6,7,8-tetrahydrofolate + 2-dehydropantoate in the intracellular. 5,10-Methylenetetrahydrofolate:3-methyl-2-oxobutanoate hydroxymethyltransferase (EC 2.1.2.11), encoded by Cyagr_1354.
- H(+) + L-aspartate(1-) ⇌ CO(2) + beta-alanine zwitterion in the intracellular. L-aspartate 1-carboxy-lyase (beta-alanine-forming) (EC 4.1.1.11, 4.1.1.15), encoded by Cyagr_2398.
- H(+) + diphosphate(3-) + AMP + (R)-pantothenate ⇌ beta-alanine zwitterion + ATP + (R)-pantoate in the intracellular. (R)-Pantoate:beta-alanine ligase (AMP-forming) (EC 6.3.2.1), encoded by Cyagr_1643.
- H2O + (R)-pantothenate ⇌ beta-alanine zwitterion + (R)-pantoate in the intracellular. Pantothenate amidohydrolase (EC 3.5.1.22), encoded by Cyagr_1643.
- H(+) + N-[(R)-4-phosphonatopantothenoyl]-L-cysteinate ⇌ CO(2) + D-pantetheine 4'-phosphate in the intracellular. N-[(R)-4'-Phosphopantothenoyl]-L-cysteine carboxy-lyase (EC 4.1.1.36), encoded by Cyagr_1886.
- H(+) + D-pantetheine 4'-phosphate + ADP ⇌ pantetheine + ATP in the intracellular. ATP:pantothenate 4'-phosphotransferase (EC 2.7.1.33, 2.7.1.34), encoded by Cyagr_1566.
- H(+) + ATP + D-pantetheine 4'-phosphate ⇌ diphosphate(3-) + 3'-dephospho-CoA(2-) in the intracellular. ATP:pantetheine-4'-phosphate adenylyltransferase (EC 2.7.7.3), encoded by Cyagr_0574.
- H(+) + CoA + ADP ⇌ ATP + 3'-dephospho-CoA(2-) in the intracellular. ATP:dephospho-CoA 3'-phosphotransferase (EC 2.7.1.24), encoded by Cyagr_2743.
- H2O + 3'-dephospho-CoA(2-) ⇌ 2 H(+) + AMP + D-pantetheine 4'-phosphate in the intracellular. Dephospho-CoA nucleotidohydrolase (EC 3.6.1.9), encoded by Cyagr_0574.
- H(+) + diphosphate(3-) + AMP + N-[(R)-4-phosphonatopantothenoyl]-L-cysteinate ⇌ ATP + (R)-4'-phosphopantothenate + L-cysteine zwitterion in the intracellular. (R)-4'-Phosphopantothenate:L-cysteine ligase (EC 6.3.2.5), encoded by Cyagr_1886.
- (R)-4'-phosphopantothenate + L-cysteine zwitterion + CTP(3-) ⇌ H(+) + diphosphate(3-) + CMP + N-[(R)-4-phosphonatopantothenoyl]-L-cysteinate in the intracellular. (R)-4'-Phosphopantothenate:L-cysteine ligase (EC 6.3.2.5), encoded by Cyagr_1886.
- H(+) + N-[(R)-4-phosphonatopantothenoyl]-L-cysteinate + ADP ⇌ ATP + N-[(R)-pantothenoyl]-L-cysteinate in the intracellular. ATP:pantothenate 4'-phosphotransferase (EC 2.7.1.33), encoded by Cyagr_1566.
- H(+) + (R)-4'-phosphopantothenate + ADP ⇌ ATP + (R)-pantothenate in the intracellular. ATP:pantothenate 4'-phosphotransferase (EC 2.7.1.33), encoded by Cyagr_1566.
- CoA + apo-[acyl-carrier protein] ⇌ adenosine 3',5'-bisphosphate + holo-[acyl-carrier protein] in the intracellular. CoA:apo-[acyl-carrier-protein] pantetheinephosphotransferase (EC 2.7.8.-, 2.7.8.7), encoded by Cyagr_2117.